BV (cumbof/muODE): sulfate activation for sulfonation
Organism: an organism or community that the file does not name
4 reactions and 3 genes.

1. ATP:sulfate adenylyltransferase, EC 2.7.7.4
   ATP + Sulfate <-> PPi + APS  (cytosol)
   Genes: CP000139_1_426 and CP000139_1_427
   KEGG R00529; MetaNetX MNXR104240

2. ATP:adenylylsulfate 3'-phosphotransferase, EC 2.7.1.25
   ATP + APS -> H+ + ADP + 3-phosphoadenylylsulfate  (cytosol)
   Genes: CP000139_1_428
   KEGG R00509; MetaNetX MNXR95159

3. ATP:selenate adenylyltransferase, EC 2.7.7.4
   ATP + Selenate -> H+ + PPi + Adenylylselenate  (cytosol)
   Genes: CP000139_1_426 and CP000139_1_427
   KEGG R04929; MetaNetX MNXR109227

4. ATP:adenylylsulfate 3'-phosphotransferase, EC 2.7.1.25
   ATP + Adenylylselenate -> H+ + ADP + 3'-Phosphoadenylylselenate  (cytosol)
   Genes: CP000139_1_428
   KEGG R04928; MetaNetX MNXR109226

Genes: CP000139_1_428, CP000139_1_426, CP000139_1_427